inosine-5'-phosphate biosynthesis II in Bifidobacterium catenulatum DSM 16992 = JCM 1194 = LMG 11043
Subsystem of Generated by homology with MetaCyc database (JunGeng/Microbiota-D3), a genome-scale metabolic model of Bifidobacterium catenulatum DSM 16992 = JCM 1194 = LMG 11043. It holds 5 reactions and 4 genes.

1. inosine monophosphate cyclohydrolase;IMP cyclohydrolase, EC 3.5.4.10
   IMP + H2O <=> 5-formamido-1-(5-phospho-D-ribosyl)-imidazole-4-carboxamide  (system)
   Genes: purH [WP_034248574.1]

2. phosphoribosylaminoimidazolecarboxamide formyltransferase;AICAR transformylase;aminoimidazole carboxamide ribonucleotide formyltransferase, EC 2.1.2.3
   5-amino-1-(5-phospho-D-ribosyl)imidazole-4-carboxamide + FORMYL-THF-GLU-N <=> 5-formamido-1-(5-phospho-D-ribosyl)-imidazole-4-carboxamide + H4PteGlun  (system)
   Genes: purH [WP_034248574.1]

3. phosphoribosylaminoimidazole carboxylase, EC 4.1.1.21
   5-amino-1-(5-phospho-D-ribosyl)imidazole-4-carboxylate + 2 H+ <=> 5-amino-1-(5-phospho-beta-D-ribosyl)imidazole + CO2  (system)
   Genes: purK [WP_003836416.1]

4. phosphoribosylaminoimidazole-succinocarboxamide synthase;phosphoribosylamidoimidazole-succinocarboxamide synthetase, EC 6.3.2.6
   ATP + L-aspartate + 5-amino-1-(5-phospho-D-ribosyl)imidazole-4-carboxylate => ADP + 5'-phosphoribosyl-4-(N-succinocarboxamide)-5-aminoimidazole + H+ + phosphate  (system)
   Genes: purC [WP_003836448.1]

5. adenylosuccinate lyase;SAICAR lyase;5'-phosphoribosyl-4-(N-succinocarboxamide)-5-aminoimidazole lyase, EC 4.3.2.2
   5'-phosphoribosyl-4-(N-succinocarboxamide)-5-aminoimidazole <=> 5-amino-1-(5-phospho-D-ribosyl)imidazole-4-carboxamide + fumarate  (system)
   Genes: purB [WP_033513163.1]